A KEGG organism pathway
Organism: Mycobacterium avium subsp. paratuberculosis E93 (Prokaryotes > Bacteria > Actinomycetota > Mycobacterium)
Derived from the reference map by orthology, which does not show that the pathway is active here.

Reactions
- 5'-Deoxy-5-fluorocytidine => Doxifluridine (JP19/INN). 5'-Deoxy-5-fluorocytidine + H2O <=> 5'-Deoxy-5-fluorouridine + Ammonia (R08221, EC 3.5.4.5). Catalysed by cytidine deaminase: RE97_01625.
- Doxifluridine (JP19/INN) => Fluorouracil (JP19/USP/INN). 5'-Deoxy-5-fluorouridine + Orthophosphate <=> 5-FU + 5-Deoxyribose-1-phosphate (R08222, EC 2.4.2.4). Catalysed by thymidine phosphorylase: RE97_01630.
- 5-Fluorodeoxyuridine diphosphate => 5-Fluorodeoxyuridine triphosphate. ATP + 5-Fluorodeoxyuridine diphosphate <=> ADP + 5-Fluorodeoxyuridine triphosphate (R11895, EC 2.7.4.6). Catalysed by nucleoside-diphosphate kinase: RE97_07750.
- 5-Fluorodeoxyuridine triphosphate => 5-Fluorodeoxyuridine monophosphate. 5-Fluorodeoxyuridine triphosphate + H2O <=> 5-Fluorodeoxyuridine monophosphate + Diphosphate (R11896, EC 3.6.1.23). Catalysed by dUTP diphosphatase: RE97_04905.
- 5-Fluorouridine diphosphate => 5-Fluorouridine triphosphate. ATP + 5-Fluorouridine diphosphate <=> ADP + 5-Fluorouridine triphosphate (R11894, EC 2.7.4.6). Catalysed by nucleoside-diphosphate kinase: RE97_07750.
- Fluorouracil (JP19/USP/INN) <=> Floxuridine (USP/INN). 5-FU + 2-Deoxy-D-ribose 1-phosphate <=> 5-Fluorodeoxyuridine + Orthophosphate (R08230, EC 2.4.2.4). Catalysed by thymidine phosphorylase: RE97_01630.
- 6-Methylmercaptopurine => 6-Methylthiopurine 5'-monophosphate ribonucleotide. 6-Methylmercaptopurine + 5-Phospho-alpha-D-ribose 1-diphosphate <=> 6-Methylthiopurine 5'-monophosphate ribonucleotide + Diphosphate (R08238, EC 2.4.2.8). Catalysed by hypoxanthine phosphoribosyltransferase: RE97_17045.
- Mercaptopurine (INN) => 6-Thioinosine-5'-monophosphate. 6-Mercaptopurine + 5-Phospho-alpha-D-ribose 1-diphosphate <=> 6-Thioinosine-5'-monophosphate + Diphosphate (R08237, EC 2.4.2.8). Catalysed by hypoxanthine phosphoribosyltransferase: RE97_17045.
- 6-Thioinosine-5'-monophosphate => 6-Thioxanthine 5'-monophosphate. 6-Thioinosine-5'-monophosphate + NAD+ + H2O <=> 6-Thioxanthine 5'-monophosphate + NADH + H+ (R08240, EC 1.1.1.205). Catalysed by IMP dehydrogenase: RE97_21920, RE97_21925.
- 6-Thioxanthine 5'-monophosphate => 6-Thioguanosine monophosphate. 6-Thioxanthine 5'-monophosphate + ATP + L-Glutamine + H2O <=> 6-Thioguanosine monophosphate + AMP + Diphosphate + L-Glutamate (R08244, EC 6.3.5.2). Catalysed by GMP synthase (glutamine-hydrolysing): RE97_01370.
- 6-Mercaptopurine ribonucleoside triphosphate => 6-Thioinosine-5'-monophosphate. 6-Mercaptopurine ribonucleoside triphosphate + H2O <=> 6-Thioinosine-5'-monophosphate + Diphosphate (R08243, EC 3.6.1.66). Catalysed by XTP/dITP diphosphohydrolase: RE97_06950.
- Tioguanine (INN) => 6-Thioguanosine monophosphate. Thioguanine + 5-Phospho-alpha-D-ribose 1-diphosphate <=> 6-Thioguanosine monophosphate + Diphosphate (R08245, EC 2.4.2.8). Catalysed by hypoxanthine phosphoribosyltransferase: RE97_17045.
- Isoniazid (JP19/USP/INN) => N-Acetylisoniazid. Acetyl-CoA + Isoniazid <=> CoA + N-Acetylisoniazid (R08248, EC 2.3.1.5). Catalysed by arylamine N-acetyltransferase: RE97_16730.
- Acetylhydrazine => N,N'-Diacetylhydrazine. Acetyl-CoA + Acetylhydrazine <=> CoA + N,N'-Diacetylhydrazine (R08250, EC 2.3.1.5). Catalysed by arylamine N-acetyltransferase: RE97_16730.
- Hydrazine => Acetylhydrazine. Acetyl-CoA + Hydrazine <=> CoA + Acetylhydrazine (R11902, EC 2.3.1.5). Catalysed by arylamine N-acetyltransferase: RE97_16730.
- Isoniazid (JP19/USP/INN) => Isonicotinoyl radical. Isoniazid + Hydrogen peroxide <=> Isonicotinoyl radical + Diimine + 2 H2O (R11906, EC 1.11.1.21). Catalysed by catalase-peroxidase: RE97_10805.

Name of this pathway: Drug metabolism - other enzymes - Mycobacterium avium subsp. paratuberculosis E93
KEGG pathway mavu00983
Class: Metabolism > Xenobiotics biodegradation and metabolism
